Phenylalanine, tyrosine and tryptophan biosynthesis in Deinococcus proteolyticus (strain ATCC 35074 / DSM 20540 / JCM 6276 / NBRC 101906 / NCIMB 13154 / VKM Ac-1939 / CCM 2703)
Subsystem of Path2Models BMID000000141301, a genome-scale metabolic model of Deinococcus proteolyticus (strain ATCC 35074 / DSM 20540 / JCM 6276 / NBRC 101906 / NCIMB 13154 / VKM Ac-1939 / CCM 2703). It holds 30 reactions and 37 genes.
The model assigns no subsystems; reactions are grouped by the KEGG pathway of their KEGG reaction, so a group may be only a fragment of its pathway. Arrows are two-way because the pipeline did not curate directions.

1. L-serine hydro-lyase [adding 1-C-(indol-3-yl)glycerol 3-phosphate; L-tryptophan and glyceraldehyde-3-phosphate-forming], EC 4.2.1.20
   H2O + D-glyceraldehyde 3-phosphate + L-tryptophan zwitterion <-> L-serine + (1S,2R)-1-C-(indol-3-yl)glycerol 3-phosphate(2-)  (intracellular)
   Genes: Deipr_2105 or Deipr_2106 or MetaCyc_GCFA_2162_MONOMER or MetaCyc_GCFA_2163_MONOMER

2. (1S,2R)-1-C-(indol-3-yl)glycerol 3-phosphate D-glyceraldehyde-3-phosphate-lyase, EC 4.1.2.8, 4.2.1.20
   indole + D-glyceraldehyde 3-phosphate <-> (1S,2R)-1-C-(indol-3-yl)glycerol 3-phosphate(2-)  (intracellular)
   Genes: Deipr_2105 or MetaCyc_GCFA_2162_MONOMER or MetaCyc_GCFA_2163_MONOMER

3. 1-(2-Carboxyphenylamino)-1-deoxy-D-ribulose-5-phosphate carboxy-lyase(cyclizing), EC 4.1.1.48
   H(+) + 1-(2-carboxylatophenylamino)-1-deoxy-D-ribulose 5-phosphate(3-) <-> CO(2) + H2O + (1S,2R)-1-C-(indol-3-yl)glycerol 3-phosphate(2-)  (intracellular)
   Genes: Deipr_2107 or MetaCyc_GCFA_2164_MONOMER

4. prephenate hydro-lyase (decarboxylating; phenylpyruvate-forming), EC 1.3.1.12, 4.2.1.51, 4.2.1.91
   H(+) + prephenate <-> CO(2) + H2O + keto-phenylpyruvate  (intracellular)
   Genes: Deipr_0356 or MetaCyc_GCFA_373_MONOMER

5. L-arogenate hydro-lyase (decarboxylating; L-phenylalanine-forming), EC 4.2.1.51, 4.2.1.91
   H(+) + L-arogenate(1-) <-> CO(2) + H2O + L-phenylalanine  (intracellular)
   Genes: Deipr_0356

6. Prephenate:NAD+ oxidoreductase(decarboxylating), EC 1.3.1.12, 1.3.1.43, 1.3.1.52
   prephenate + NAD(+) <-> NADH(2-) + CO(2) + 3-(4-hydroxyphenyl)pyruvate  (intracellular)
   Genes: Deipr_0355

7. L-tyrosine:2-oxoglutarate aminotransferase, EC 2.6.1.1, 2.6.1.5, 2.6.1.57, 2.6.1.9
   2-oxoglutarate + L-tyrosine zwitterion <-> 3-(4-hydroxyphenyl)pyruvate + L-glutamate  (intracellular)
   Genes: Deipr_1702 or Deipr_1725

8. Prephenate:NADP+ oxidoreductase(decarboxylating), EC 1.3.1.13, 1.3.1.43
   CO(2) + 3-(4-hydroxyphenyl)pyruvate + NADPH <-> NADP(+) + prephenate  (intracellular)
   Genes: Deipr_0355

9. Shikimate:NADP+ 3-oxidoreductase, EC 1.1.1.25, 1.1.1.282
   H(+) + NADPH + 3-Dehydroshikimate <-> NADP(+) + shikimate  (intracellular)
   Genes: Deipr_0928 or Deipr_1063 or MetaCyc_GCFA_1091_MONOMER

10. ATP:shikimate 3-phosphotransferase, EC 2.7.1.71
   H(+) + 3-phosphoshikimate + ADP <-> ATP + shikimate  (intracellular)
   Genes: Deipr_0778 or MetaCyc_GCFA_806_MONOMER

11. Shikimate:pyrroloquinoline-quinone 3-oxidoreductase, EC 1.1.5.8, 1.1.99.25
   3-Dehydroshikimate + pyrroloquinoline quinol(3-) <-> pyrroloquinoline quinone + shikimate  (intracellular)
   Genes: Deipr_0928 or Deipr_1063

12. shikimate:NAD+ 3-oxidoreductase, EC 1.1.1.-, 1.1.1.25, 1.1.1.282
   H(+) + NADH(2-) + 3-Dehydroshikimate <-> shikimate + NAD(+)  (intracellular)
   Genes: Deipr_0928 or Deipr_1063

13. L-phenylalanine:NAD+ oxidoreductase (deaminating), EC 1.4.1.20, 1.4.1.9
   H2O + NAD(+) + L-phenylalanine <-> H(+) + NADH(2-) + NH4(+) + keto-phenylpyruvate  (intracellular)
   Genes: Deipr_1702 or Deipr_1725

14. chorismate pyruvate-lyase (amino-accepting; anthranilate-forming), EC 4.1.3.27
   H(+) + anthranilate + H2O + pyruvate <-> NH4(+) + chorismate(2-)  (intracellular)
   Genes: Deipr_0295 or Deipr_2109 or Deipr_2110

15. 5-O-(1-Carboxyvinyl)-3-phosphoshikimate phosphate-lyase (chorismate-forming), EC 4.2.3.5
   chorismate(2-) + phosphate <-> 5-O-(1-carboxylatovinyl)-3-phosphonatoshikimate  (intracellular)
   Genes: Deipr_0685 or MetaCyc_GCFA_706_MONOMER

16. Phosphoenolpyruvate:3-phosphoshikimate 5-O-(1-carboxyvinyl)-transferase, EC 2.5.1.19
   3-phosphoshikimate + phosphoenolpyruvate <-> 5-O-(1-carboxylatovinyl)-3-phosphonatoshikimate + phosphate  (intracellular)
   Genes: Deipr_1002 or MetaCyc_GCFA_1030_MONOMER

17. Chorismate pyruvate-lyase (amino-accepting), EC 4.1.3.27
   H(+) + anthranilate + pyruvate + L-glutamate <-> chorismate(2-) + L-glutamine zwitterion  (intracellular)
   Genes: Deipr_0295 or Deipr_2109 or Deipr_2110 or MetaCyc_GCFA_2166_MONOMER or MetaCyc_GCFA_2167_MONOMER or MetaCyc_GCFA_312_MONOMER

18. Chorismate pyruvatemutase, EC 5.4.99.5
   chorismate(2-) <-> prephenate  (intracellular)
   Genes: Deipr_0171 or Deipr_0355 or Deipr_0356 or MetaCyc_GCFA_373_MONOMER or MetaCyc_GCFA_372_MONOMER

19. L-Phenylalanine:oxygen oxidoreductase (deaminating), EC 1.4.3.2
   H2O + dioxygen + L-phenylalanine <-> NH4(+) + keto-phenylpyruvate + hydrogen peroxide  (intracellular)
   Genes: Deipr_1702 or Deipr_1725

20. L-Tyrosine:oxygen oxidoreductase (deaminating), EC 1.4.3.2
   H(+) + H2O + dioxygen + L-tyrosine zwitterion <-> H(+) + NH4(+) + 3-(4-hydroxyphenyl)pyruvate + hydrogen peroxide  (intracellular)
   Genes: Deipr_1702 or Deipr_1725

21. L-tyrosine:pyruvate aminotransferase, EC 2.6.1.58
   pyruvate + L-tyrosine zwitterion <-> 3-(4-hydroxyphenyl)pyruvate + L-alanine zwitterion  (intracellular)
   Genes: Deipr_1702 or Deipr_1725

22. L-phenylalanine:pyruvate aminotransferase, EC 2.6.1.58
   pyruvate + L-phenylalanine <-> keto-phenylpyruvate + L-alanine zwitterion  (intracellular)
   Genes: Deipr_1702 or Deipr_1725

23. L-Phenylalanine:2-oxoglutarate aminotransferase, EC 2.6.1.1, 2.6.1.24, 2.6.1.42, 2.6.1.5, 2.6.1.57, 2.6.1.58, 2.6.1.60, 2.6.1.7, 2.6.1.9
   2-oxoglutarate + L-phenylalanine <-> keto-phenylpyruvate + L-glutamate  (intracellular)
   Genes: Deipr_1702 or Deipr_1725 or MetaCyc_GCFA_229_MONOMER or MetaCyc_GCFA_2056_MONOMER

24. L-serine hydro-lyase (adding indole; L-tryptophan-forming), EC 4.2.1.122, 4.2.1.20
   H2O + L-tryptophan zwitterion <-> indole + L-serine  (intracellular)
   Genes: Deipr_2106 or Deipr_2105 or MetaCyc_GCFA_2162_MONOMER or MetaCyc_GCFA_2163_MONOMER

25. Phosphoenolpyruvate:D-erythrose-4-phosphate C-(1-carboxyvinyl)transferase (phosphate hydrolysing, 2-carboxy-2-oxoethyl-forming), EC 2.5.1.54, 4.1.2.15
   H2O + D-erythrose 4-phosphate(2-) + phosphoenolpyruvate <-> 7-phospho-2-dehydro-3-deoxy-D-arabino-heptonate + phosphate  (intracellular)
   Genes: Deipr_0171 or MetaCyc_GCFA_187_MONOMER

26. 2-Dehydro-3-deoxy-D-arabino-heptonate 7-phosphate phosphate-lyase (cyclyzing), EC 4.2.3.4, 4.6.1.3
   (-)-3-dehydroquinate + phosphate <-> 7-phospho-2-dehydro-3-deoxy-D-arabino-heptonate  (intracellular)
   Genes: Deipr_0777 or MetaCyc_GCFA_805_MONOMER

27. N-(5-Phospho-D-ribosyl)anthranilate:pyrophosphate phosphoribosyl-transferase, EC 2.4.2.18
   anthranilate + 5-phosphoribosyl diphosphate <-> diphosphate(3-) + N-(5-phosphonato-beta-D-ribosyl)anthranilate  (intracellular)
   Genes: Deipr_2108 or MetaCyc_GCFA_2165_MONOMER

28. N-(5-Phospho-beta-D-ribosyl)anthranilate ketol-isomerase, EC 5.3.1.24
   N-(5-phosphonato-beta-D-ribosyl)anthranilate <-> 1-(2-carboxylatophenylamino)-1-deoxy-D-ribulose 5-phosphate(3-)  (intracellular)
   Genes: Deipr_2107 or MetaCyc_GCFA_2164_MONOMER

29. 3-Dehydroquinate hydro-lyase, EC 4.2.1.10
   H2O + 3-Dehydroshikimate <-> (-)-3-dehydroquinate  (intracellular)
   Genes: Deipr_0776 or MetaCyc_GCFA_804_MONOMER

30. 3-dehydroshikimate hydro-lyase, EC 4.2.1.118
   3-Dehydroshikimate <-> H2O + 3,4-dihydroxybenzoate  (intracellular)

Genes: Deipr_2105, Deipr_2106, MetaCyc_GCFA_2162_MONOMER, MetaCyc_GCFA_2163_MONOMER, Deipr_1702, Deipr_1725, MetaCyc_GCFA_229_MONOMER, MetaCyc_GCFA_2056_MONOMER, Deipr_0171, MetaCyc_GCFA_187_MONOMER, Deipr_0685, MetaCyc_GCFA_706_MONOMER, Deipr_2107, MetaCyc_GCFA_2164_MONOMER, Deipr_2108, MetaCyc_GCFA_2165_MONOMER, Deipr_0295, Deipr_2109, Deipr_2110, MetaCyc_GCFA_2166_MONOMER, MetaCyc_GCFA_2167_MONOMER, MetaCyc_GCFA_312_MONOMER, Deipr_0355, Deipr_0356, MetaCyc_GCFA_373_MONOMER, MetaCyc_GCFA_372_MONOMER, Deipr_1002, MetaCyc_GCFA_1030_MONOMER, Deipr_0778, MetaCyc_GCFA_806_MONOMER, Deipr_0928, Deipr_1063, MetaCyc_GCFA_1091_MONOMER, Deipr_0776, MetaCyc_GCFA_804_MONOMER, Deipr_0777, MetaCyc_GCFA_805_MONOMER